Glycolysis / Gluconeogenesis in an organism or community that the file does not name
Subsystem of SRR9222462.asm1 (Gibbons-Lab/2021_microbiome_course_data), a genome-scale metabolic model of an organism or community that the file does not name. It holds 29 reactions and 32 genes.
The model file names no subsystems; reactions are grouped by the subsystem or pathway that their identifiers have in BiGG, VMH, KEGG or MetaCyc, so a group may be only a fragment of its pathway.

reaction | equation | compartment | EC | gene rule | PMID
6PHBG: 6-phospho-beta-glucosidase | H2O + Salicin 6-phosphate <=> 2-(Hydroxymethyl)phenol + D-Glucose 6-phosphate | cytosol | 3.2.1.86 | k141_50_36 | -
G6PP: Glucose-6-phosphate phosphatase | D-Glucose 6-phosphate + H2O => D-Glucose + Phosphate | cytosol | 3.1.3.58, 3.1.3.9 | k141_64_75 | -
GALM1: Aldose 1-epimerase (glucose) | D-Glucose (glc__bD_c) <=> D-Glucose (glc__D_c) | cytosol | - | k141_106_81 | -
HEX1: Hexokinase (D-glucose:ATP) | ATP + D-Glucose => ADP + D-Glucose 6-phosphate + H+ | cytosol | 2.7.1.1, 2.7.1.2 | k141_154_9 or k141_51_17 | -
PGI: Glucose-6-phosphate isomerase | D-Glucose 6-phosphate <=> D-Fructose 6-phosphate | cytosol | 5.3.1.9 | k141_60_32 | -
G6PI3: Glucose 6 phosphate isomerase | Beta D glucose 6 phosphate <=> D-Fructose 6-phosphate | cytosol | 5.3.1.9 | k141_60_32 | -
PFK: Phosphofructokinase | ATP + D-Fructose 6-phosphate => ADP + D-Fructose 1,6-bisphosphate + H+ | cytosol | 2.7.1.11 | k141_2_65 or k141_49_8 or k141_66_126 or (k141_2_65 and k141_49_8) or (k141_49_8 and k141_66_126) | -
FBA: Fructose-bisphosphate aldolase | D-Fructose 1,6-bisphosphate <=> Dihydroxyacetone phosphate + Glyceraldehyde 3-phosphate | cytosol | 4.1.2.13 | k141_60_101 | -
TPI: Triose-phosphate isomerase | Dihydroxyacetone phosphate <=> Glyceraldehyde 3-phosphate | cytosol | 5.3.1.1 | k141_66_33 or k141_66_34 | -
GAPD: Glyceraldehyde-3-phosphate dehydrogenase | Glyceraldehyde 3-phosphate + NAD+ + Phosphate <=> 3-Phospho-D-glyceroyl phosphate + H+ + NADH | cytosol | 1.2.1.12, 1.2.1.59 | k141_66_62 | -
GAPDi_nadp: Glyceraldehyde-3-phosphate dehydrogenase (NAD(P)+) (phosphorylating) | 3-Phospho-D-glyceroyl phosphate + H+ + NADPH => Glyceraldehyde 3-phosphate + NADP+ + Phosphate | cytosol | 1.2.1.13, 1.2.1.59 | k141_66_62 | -
PGK: Phosphoglycerate kinase | 3-Phospho-D-glycerate + ATP <=> 3-Phospho-D-glyceroyl phosphate + ADP | cytosol | 2.7.2.3 | k141_66_33 | -
FBP: Fructose-bisphosphatase | D-Fructose 1,6-bisphosphate + H2O => D-Fructose 6-phosphate + Phosphate | cytosol | 3.1.3.11 | k141_2_10 or k141_74_77 | -
PGI1c: Glucose-6-phosphateisomerase,glycosome | Alpha-D-glucose 6 phosphate <=> D-Fructose 6-phosphate | cytosol | - | k141_60_32 | -
ALCD2y: Alcohol dehydrogenase (ethanol, NADP) | Ethanol + NADP+ <=> Acetaldehyde + H+ + NADPH | cytosol | 1.1.1.1, 1.1.1.184, 1.1.1.2, 1.1.1.21, 1.1.1.71 | k141_129_19 | -
ENO: Enolase | D-Glycerate 2-phosphate <=> H2O + Phosphoenolpyruvate | cytosol | 4.2.1.11 | k141_74_34 | -
PYK: Pyruvate kinase | ADP + H+ + Phosphoenolpyruvate => ATP + Pyruvate | cytosol | 2.7.1.40 | k141_19_30 or k141_50_39 or k141_66_19 | -
LDH_L: L-lactate dehydrogenase | L-Lactate + NAD+ <=> H+ + NADH + Pyruvate | cytosol | 1.1.1.27 | k141_60_19 | -
POR_syn: Pyruvate-ferredoxin oxidoreductase | CoA + 2 Oxidized ferredoxin + Pyruvate => Acetyl-CoA + CO2 + 2 Reduced ferredoxin + H+ | cytosol | 1.2.7.1, 1.2.7.11 | k141_106_65 | -
PPS: Phosphoenolpyruvate synthase | ATP + H2O + Pyruvate => AMP + 2 H+ + Phosphoenolpyruvate + Phosphate | cytosol | 2.7.9.2 | k141_50_24 | -
G1PP: Glucose-1-phosphatase | D-Glucose 1-phosphate + H2O => D-Glucose + Phosphate | cytosol | 3.1.3.10 | k141_64_75 or k141_74_77 | -
GLGC: Glucose-1-phosphate adenylyltransferase | ATP + D-Glucose 1-phosphate + H+ => ADPglucose + Diphosphate | cytosol | 2.7.7.27 | k141_23_60 or k141_23_61 or k141_29_46 | -
GLUKA_1: Glucokinase/hexokinase (glc-A) | ATP + Alpha D-glucose => ADP + Alpha-D-glucose 6 phosphate + H+ | cytosol | - | k141_154_9 or k141_51_17 | -
PGCM: Phosphoglucomutase | D-Glucose 1-phosphate <=> Alpha-D-glucose 6 phosphate | cytosol | 5.4.2.2, 5.4.2.5 | k141_103_34 | -
GLUK_syn: Glucokinase | ATP + D-Glucose => ADP + Beta D glucose 6 phosphate + H+ | cytosol | - | - | -
PEPCK_re: Phosphoenolpyruvate carboxykinase (GTP) | GTP + Oxaloacetate => CO2 + GDP + Phosphoenolpyruvate | cytosol | 4.1.1.32 | k141_64_86 | -
PGM: Phosphoglycerate mutase | D-Glycerate 2-phosphate <=> 3-Phospho-D-glycerate | cytosol | 5.4.2.1, 5.4.2.11, 5.4.2.12 | k141_106_16 or k141_66_35 or k141_95_111 | -
GLBRAN2: 1,4-alpha-glucan branching enzyme (glycogen -> bglycogen) | Glycogen C6H10O5 => Branching glycogen | cytosol | 2.4.1.18 | k141_23_59 | -
GLDBRAN2: Glycogen debranching enzyme (bglycogen -> glycogen) | Branching glycogen => Glycogen C6H10O5 | cytosol | 2.4.1.18 | - | -